Fructose and mannose metabolism in Lactobacillus acetotolerans
Subsystem of Lactobacillus acetotolerans strain UBA4926 (Tjmoutinho/Lactobacillus), a genome-scale metabolic model of Lactobacillus acetotolerans. It holds 5 reactions and 4 genes.
The model file names no subsystems; reactions are grouped by the subsystem or pathway that their identifiers have in BiGG, VMH, KEGG or MetaCyc, so a group may be only a fragment of its pathway.

1. ATP:6-deoxy-L-galactose 1-phosphotransferase (rxn02262_c), EC 2.7.1.52
   ATP + L-Fucose <-> ADP + H+ + L-Fucose 1-phosphate  (cytosol)
   Genes: 1600_._14_._peg_._884

2. ATP:D-fructose 1-phosphotransferase (rxn00627_c), EC 2.7.1.3
   ATP + D-Fructose <-> ADP + H+ + D-fructose-1-phosphate  (cytosol)
   Genes: 1600_._14_._peg_._66

3. ATP:D-fructose-1-phosphate 6-phosphotransferase (rxn01492_c), EC 2.7.1.56
   ATP + D-fructose-1-phosphate <-> ADP + H+ + D-fructose-1,6-bisphosphate  (cytosol)
   Genes: 1600_._14_._peg_._884

4. D-Fructose 1-phosphate D-glyceraldehyde-3-phosphate-lyase (rxn01870_c), EC 4.1.2.13
   D-fructose-1-phosphate <-> Glycerone-phosphate + D-Glyceraldehyde  (cytosol)
   Genes: 1600_._14_._peg_._434

5. ATP:D-glyceraldehyde 3-phosphotransferase (rxn00780_c), EC 2.7.1.28
   ATP + D-Glyceraldehyde <-> ADP + H+ + Glyceraldehyde3-phosphate  (cytosol)
   Genes: 1600_._14_._peg_._562